ModelinRefCondition_biliverd (SystemsBioinformatics/cbmpy): genome-scale metabolic model of an organism or community that the file does not name
File ModelinRefCondition_biliverd.xml in the GitHub repository SystemsBioinformatics/cbmpy.
Model "FAMESynFBAModel_5a03c09ddb57799ed03435916b9114e0" (cbmpy_fbc_model) generated with CBMPy (0.7.3.346) on Sun, 14 Aug 2016 00:00:08.

The model has 905 reactions, 817 metabolites and 0 genes. Metabolites by compartment: cytosol 696, periplasm 59, extracellular space 52, thylakoid lumen 10.
The model file names no subsystems; reactions are grouped by the subsystem or pathway that their identifiers have in BiGG, VMH, KEGG or MetaCyc, so a group may be only a fragment of its pathway.

Subsystems (reactions, genes):
- Cell Envelope Biosynthesis: 70, 0
- Cofactor and Prosthetic Group Biosynthesis: 67, 0
- Exchange and demand reactions: 61, 0
- Reactions with no subsystem: 47, 0
- Transport, Outer Membrane Porin: 44, 0
- Nucleotide Salvage Pathway: 40, 0
- Transport: 35, 0
- Arginine and proline metabolism: 34, 0
- Fatty acid biosynthesis: 30, 0
- Glycerophospholipid metabolism: 24, 0
- Transport, Inner Membrane: 23, 0
- Galactolipids metabolism: 23, 0
- Glycolysis / Gluconeogenesis: 22, 0
- Alternate Carbon Metabolism: 19, 0
- Tyrosine, Tryptophan, and Phenylalanine Metabolism: 19, 0
- tRNA charging: 19, 0
- Porphyrin and chlorophyll metabolism: 19, 0
- Purine and Pyrimidine Biosynthesis: 17, 0
- Oxidative Phosphorylation: 16, 0
- Valine, leucine, and isoleucine metabolism: 14, 0
- Carotenoid biosynthesis: 13, 0
- Pentose phosphate pathway: 12, 0
- Folate Metabolism: 12, 0
- Photosynthesis: 11, 0
- Inorganic Ion Transport and Metabolism: 11, 0
- Sulfolipid Biosynthesis: 10, 0
- Histidine metabolism: 10, 0
- Threonine and Lysine Metabolism: 10, 0
- Citric Acid Cycle: 7, 0
- Ubiquinone and other pterpenoids biosynthesis: 7, 0
- Alanine and Aspartate Metabolism: 6, 0
- Cysteine Metabolism: 6, 0
- Glutamate metabolism: 6, 0
- Lipopolysaccharide Biosynthesis / Recycling: 5, 0
- Pyruvate metabolism: 5, 0
- Glyoxylate and dicarboxylate metabolism: 5, 0
- Nitrogen metabolism: 5, 0
- Methionine Metabolism: 5, 0
- Vitamins and Cofactor Biosynthesis: 4, 0
- Riboflavin metabolism: 3, 0
- Starch and sucrose metabolism: 3, 0
- Fructose and mannose metabolism: 3, 0
- Terpenoid backbone biosynthesis: 3, 0
- Methylglyoxal Metabolism: 3, 0
- Anaplerotic Reactions: 3, 0
- Membrane Lipid Metabolism: 3, 0
- Peptidoglycan biosynthesis: 2, 0
- Vitamin B6 metabolism: 2, 0
- Butanoate metabolism: 2, 0
- Glyoxylate Metabolism: 2, 0
- Cofactor biosynthesis: Vitamin B12: 2, 0
- Heme Degradation: 2, 0
- PHB byosynthesis: 2, 0
- Nucleotides: 2, 0
- cyanophycin metabolism: 2, 0
- Central Metabolism: 2, 0
- Steroid biosynthesis: 2, 0
- Purine metabolism: 2, 0
- NAD Metabolism: 2, 0
- Pyrimidine metabolism: 2, 0
- Gluconeogenesis: 2, 0
- Glycine, serine, alanine, and threonine metabolism: 2, 0
- Polyprenyl Metabolism: 2, 0
- Glycogen and sucrose metabolism: 2, 0
- Tyrosine metabolism: 2, 0
- Folate biosynthesis: 2, 0
- Galactose metabolism: 2, 0
- Glutathione metabolism: 2, 0
- Glycine and Serine Metabolism: 2, 0
- Purine synthesis: 2, 0
- Transport: Thylakoid Membrane: 2, 0
- Nucleotide Metabolism: 1, 0
- Tetrahydrobiopterin: 1, 0
- ROS Detoxification: 1, 0
- Respiration: 1, 0
- Carbon fixation: 1, 0
- TCA cycle: 1, 0
- Amino Acid Metabolism: 1, 0
- Sulfur Cysteine and methionine metabolism: 1, 0
- Sterol Metabolism: 1, 0
- beta-Alanine metabolism: 1, 0
- Pyridoxine Metabolism: 1, 0
- Hydrogen production: 1, 0
- Phenylalanine metabolism: 1, 0
- Transport, Outer Membrane: 1, 0
- Cholesterol metabolism: 1, 0
- Thiamin Biosynthesis: 1, 0
- Thiamine metabolism: 1, 0
- CoA Biosynthesis: 1, 0
- Transport, extracellular: 1, 0
- Urea cycle/amino group metabolism: 1, 0
- Calvin cycle/Pentose phosphate pathway: 1, 0
- Biomass and maintenance functions: 1, 0
- IMP Biosynthesis: 1, 0
- Transport, ABC system: 1, 0
- Vitamin B12 metabolism: 1, 0
- COA SYNTHESIS: 1, 0
- Tryptophan metabolism: 1, 0
- Peptidoglycan Metabolism: 1, 0
- Cofactor and Prosthetic Group Biosynthesis, Porphyrin and Chlorophyll Metabolism: 1, 0
- Heme synthesis: 1, 0
- Inositol phosphate metabolism: 1, 0
- Terpenoid Biosynthesis: 1, 0
- Phenylalanine, tyrosine and tryptophan biosynthesis: 1, 0
- Glycerolipid metabolism: 1, 0
- Phylloquinone biosynthesis: 1, 0
- Glycine, serine and threonine metabolism: 1, 0
- Methionine and cysteine metabolism: 1, 0
- UREA CYCLE: 1, 0
- Photorespiration/Glyoxylate Degredation: 1, 0
- Aminosugar metabolism: 1, 0
- Carbohydrate Metabolism: 1, 0

Biomass reaction BiomassLipid: 0.13211 Digalactosyl-diacylglycerol(n-C16) + 0.009757 Digalactosyl-diacylglycerol(n-C16_1) + 0.00226 Digalactosyl-diacylglycerol(n-C18_0) + 0.002953 Digalactosyl-diacylglycerol(n-C18_1) + 0.002953 Digalactosyl-diacylglycerol(n-C18_1) + 0.033727 Digalactosyl-diacylglycerol(n-C18_2) + 0.073361 Digalactosyl-diacylglycerol(n-C18_3) + 0.000963 Digalactosyl-diacylglycerol(n-C18_3) + 0.00398 Digalactosyl-diacylglycerol(n-C18_4) + 0.192938 1,2-Diacyl-3-beta-D-galactosyl-sn-glycerol (n-C16) + 0.01123 1,2-Diacyl-3-beta-D-galactosyl-sn-glycerol (n-C16_1) + 0.000497 1,2-Diacyl-3-beta-D-galactosyl-sn-glycerol (n-C18_0) + 0.004602 1,2-Diacyl-3-beta-D-galactosyl-sn-glycerol (n-C18_1) + 0.004602 1,2-Diacyl-3-beta-D-galactosyl-sn-glycerol (n-C18_1) + 0.061434 1,2-Diacyl-3-beta-D-galactosyl-sn-glycerol (n-C18_2) + 0.091587 1,2-Diacyl-3-beta-D-galactosyl-sn-glycerol (n-C18_3) + 0.00046 1,2-Diacyl-3-beta-D-galactosyl-sn-glycerol (n-C18_3) + 0.002761 1,2-Diacyl-3-beta-D-galactosyl-sn-glycerol (n-C18_4) + 0.05087 Phosphatidylglycerol (dihexadecanoyl, n-C16_0) + 0.000867 Phosphatidylglycerol (dihexadec-9-enoyl, n-C16_1) + 0.001744 Phosphatidylglycerol (dioctadecanoyl, n-C18_0) + 0.003246 Phosphatidylglycerol (dioctadec-9-enoyl, n-C18_1) + 0.003246 Phosphatidylglycerol (dioctadec-enoyl, n-C18_1) + 0.032967 Phosphatidylglycerol (dioctadec-9-12-dienoyl, n-C18_2) + 6e-06 Phosphatidylglycerol (dioctadec-6-9-12-trienoyl, n-C18_3) + 0.008236 Phosphatidylglycerol (dioctadec-9-12-15-trienoyl, n-C18_3) + 6e-06 Phosphatidylglycerol (dioctadec-6-9-12-15-tetraenoyl, n-C18_4) + 0.151958 Sulfoquinovosyldiacylglycerol (n-C16_0) + 0.017555 Sulfoquinovosyldiacylglycerol (n-C16_1) + 0.003336 Sulfoquinovosyldiacylglycerol (n-C18_0) + 0.01952 Sulfoquinovosyldiacylglycerol (n-C18_1) + 0.01952 Sulfoquinovosyldiacylglycerol (n-C18_1) + 0.051887 Sulfoquinovosyldiacylglycerol (n-C18_2) + 0.001606 Sulfoquinovosyldiacylglycerol (n-C18_3) + 0.002224 Sulfoquinovosyldiacylglycerol (n-C18_3) + 6e-06 Sulfoquinovosyldiacylglycerol (n-C18_4) => Biomass Lipid

Biomass reaction BiomassProtein: 0.0849442 L-Alanine + 0.050423 L-Arginine + 0.0405602 L-Asparagine + 0.050323 L-Aspartate + 0.00996374 L-Cysteine + 0.0556556 L-Glutamine + 0.0605881 L-Glutamate + 0.0738726 Glycine + 0.018619 L-Histidine + 0.0628011 L-Isoleucine + 0.114131 L-Leucine + 0.0418688 L-Lysine + 0.0196255 L-Methionine + 0.040158 L-Phenylalanine + 0.0513274 L-Proline + 0.0580707 L-Serine + 0.0549512 L-Threonine + 0.0154991 L-Tryptophan + 0.0291865 L-Tyrosine + 0.0674315 L-Valine + 4.32 ATP + 4.32 H2O => 4.32 ADP + 4.32 Phosphate + 4.32 H+ + Biomass Protein